One subsystem of reference_database_800 (csiro/PLUM), a genome-scale metabolic model of Pseudomonas aeruginosa PAO1: 4 reactions.
The model file names no subsystems; reactions are grouped by the subsystem or pathway that their identifiers have in BiGG, VMH, KEGG or MetaCyc, so a group may be only a fragment of its pathway.

Boundary reactions, cytosol, leaves the system: Indole 3 acetate C10H8NO2; L-Tyrosine; Sulfochenodeoxycholate; 5,6,7,8-Tetrahydrofolate.

Subsystem: Intracellular source/sink